Aromatic Compounds Degradation, Toluene Pathway in an organism or community that the file does not name
Subsystem of PS (uditakankananonononono/mega27-02-virtual-cell), a genome-scale metabolic model of an organism or community that the file does not name. It holds 14 reactions and 1 gene.
The model file names no subsystems; reactions are grouped by the subsystem or pathway that their identifiers have in BiGG, VMH, KEGG or MetaCyc, so a group may be only a fragment of its pathway.

reaction | equation | compartment | EC | gene rule | PMID
HMSD: 2 Hydroxymuconate semialdehyde | 2-Hydroxymuconate semialdehyde + H2O + Nicotinamide adenine dinucleotide -> 2-Hydroxymuconate + 3 H+ + Nicotinamide adenine dinucleotide - reduced | cytosol | 1.2.1.85 | - | -
4OT: 4 oxalocrotonate tautomerase | 2-Hydroxymuconate <-> 4-oxalocrotonate | cytosol | 5.3.2.6 | Dsui_1819 | -
4OD: 4 oxalocrotonate decarboxylase | H+ + 4-oxalocrotonate -> CO2 + 2-Oxopent-4-enoate | cytosol | - | - | -
PXMO: Toluene monooxygenase  pWW0 | H+ + Nicotinamide adenine dinucleotide - reduced + O2 + P-methyltoluene -> 4-methylbenzyl alcohol + H2O + Nicotinamide adenine dinucleotide | cytosol | 1.14.13.- | - | -
4MBZALDH: Benzyl alcohol dehydrogenase | 4-methylbenzyl alcohol + Nicotinamide adenine dinucleotide -> P-methylbenzaldehyde + H+ + Nicotinamide adenine dinucleotide - reduced | cytosol | 1.1.1.21, 1.1.1.90 | - | -
4MBZDH: Benzaldehyde dehydrogenase | P-methylbenzaldehyde + H2O + Nicotinamide adenine dinucleotide -> 2 H+ + Nicotinamide adenine dinucleotide - reduced + P-toluate | cytosol | 1.2.1.28, 1.2.1.3, 1.2.1.7 | - | -
PTOLDOX: Benzoate 1 2 dioxygenase | H+ + Nicotinamide adenine dinucleotide - reduced + O2 + P-toluate -> Cis-1,2-Dihydroxy-4-methylcyclohexa-3,5-diene-1-carboxylate + Nicotinamide adenine dinucleotide | cytosol | 1.14.12.-, 1.14.12.10 | - | -
DH4MCHCDH: 1 2 dihydrodihydroxybenzoate dehydrogenase | Cis-1,2-Dihydroxy-4-methylcyclohexa-3,5-diene-1-carboxylate + Nicotinamide adenine dinucleotide -> 4-Methylcatechol + CO2 + Nicotinamide adenine dinucleotide - reduced | cytosol | 1.3.1.67 | - | -
4MCAT23DOX: Catechol 2 3 dioxygenase | 4-Methylcatechol + O2 -> H+ + 2-Hydroxy-5-methyl-cis,cis-muconic semialdehyde | cytosol | 1.13.11.2 | - | -
HMSD2: 2 Hydroxymuconate semialdehyde | H2O + 2-Hydroxy-5-methyl-cis,cis-muconic semialdehyde + Nicotinamide adenine dinucleotide -> 2 H+ + 2-Hydroxy-5-methyl-cis,cis-muconate + Nicotinamide adenine dinucleotide - reduced | cytosol | 1.2.1.32, 1.2.1.85 | - | -
4OT2: 4 oxalocrotonate tautomerase  pXylene | 2-Hydroxy-5-methyl-cis,cis-muconate <-> 2-oxo-5-methyl-cis-muconate | cytosol | 5.3.2.6 | Dsui_1819 | -
4OD2: 4 oxalocrotonate decarboxylase p xylene | 2-oxo-5-methyl-cis-muconate + H+ -> 2-Hydroxy-cis-hex-2,4-dienoate + CO2 | cytosol | 4.1.1.77 | - | -
OP4ENH2: 2 oxopent 4 enoate hydratase p xylene | 2-Hydroxy-cis-hex-2,4-dienoate + H2O -> 4-Hydroxy-2-oxohexanoic acid | cytosol | 4.2.1.132, 4.2.1.80 | - | -
HOPNTAL2: 4-hydroxy-2-oxopentanoate aldolase(p-xylene) | 4-Hydroxy-2-oxohexanoic acid -> Propanal + Pyruvate | cytosol | 4.1.2.n4, 4.1.3.39, 4.1.3.43 | - | -